# Cardiolipin Biosynthesis CL(20:4(5Z,8Z,11Z,14Z)/20:3(11Z,14Z,17Z)/20:5(5Z,8Z,11Z,14Z,17Z)/20:5(5Z,8Z,11Z,14Z,17Z)) (SMP0333619)

Organism: Mus musculus
Category: Metabolite Pathway / Metabolic

## Summary
Cardiolipin (CL) is an important component of the inner mitochondrial membrane where it constitutes about 20% of the total lipid composition. It is essential for the optimal function of numerous enzymes that are involved in mitochondrial energy metabolism (Wikipedia). Cardiolipin biosynthesis occurs mainly in the mitochondria, but there also exists an alternative synthesis route for CDP-diacylglycerol that takes place in the endoplasmic reticulum. This second route may supplement this pathway. All membrane-localized enzymes are coloured dark green in the image. First, dihydroxyacetone phosphate (or glycerone phosphate) from glycolysis is used by the cytosolic enzyme glycerol-3-phosphate dehydrogenase [NAD(+)] to synthesize sn-glycerol 3-phosphate. Second, the mitochondrial outer membrane enzyme glycerol-3-phosphate acyltransferase esterifies an acyl-group to the sn-1 position of sn-glycerol 3-phosphate to form 1-acyl-sn-glycerol 3-phosphate (lysophosphatidic acid or LPA). Third, the enzyme 1-acyl-sn-glycerol-3-phosphate acyltransferase converts LPA into phosphatidic acid (PA or 1,2-diacyl-sn-glycerol 3-phosphate) by esterifying an acyl-group to the sn-2 position of the glycerol backbone. PA is then transferred to the inner mitochondrial membrane to continue cardiolipin synthesis. Fourth, magnesium-dependent phosphatidate cytidylyltransferase catalyzes the conversion of PA into CDP-diacylglycerol. Fifth, CDP-diacylglycerol--glycerol-3-phosphate 3-phosphatidyltransferase synthesizes phosphatidylglycerophosphate (PGP). Sixth, phosphatidylglycerophosphatase and protein-tyrosine phosphatase dephosphorylates PGP to form phosphatidylglycerol (PG). Last, cardiolipin synthase catalyzes the synthesis of cardiolipin by transferring a phosphatidyl group from a second CDP-diacylglycerol to PG. It requires a divalent metal cation cofactor.

## References
PMID 3027100, PMID 3755721, PMID 3015943, PMID 1721057, PMID 16682971, PMID 16141072